One subsystem of blankName (bioengtaltech/eciYali5-GEM), a genome-scale metabolic model of Yarrowia lipolytica CLIB122: 9 reactions and 5 genes.

- H2O [extracellular] + sucrose [extracellular] + 0.00505507 prot_Q6C4H7 [cytoplasm] -> D-glucose [extracellular] + D-fructose [extracellular]. sucrose hydrolyzing enxyme, encoded by YALI0E26719g.
- ATP + D-galactose + 0.311514 prot_Q6CC28 -> H+_p+1 + ADP + alpha-D-galactose 1-phosphate in the cytoplasm. galactokinase, encoded by YALI0C13090g.
- H+_p+1 + UTP + D-glucose 1-phosphate + 0.165433 prot_Q6CI26 -> UDP-D-glucose + diphosphate in the cytoplasm. UTP-glucose-1-phosphate uridylyltransferase, encoded by YALI0A02310g.
- UDP-D-glucose + 1.82136 prot_Q6C4H2 -> UDP-D-galactose in the cytoplasm. UDPglucose 4-epimerase, encoded by YALI0E26829g.
- UDP-D-galactose + 1.82136 prot_Q6C4H2 -> UDP-D-glucose in the cytoplasm. UDPglucose 4-epimerase (reversible), encoded by YALI0E26829g.
- UDP-D-glucose + alpha-D-galactose 1-phosphate + 0.0115293 prot_Q6C0K3 -> UDP-D-galactose + D-glucose 1-phosphate in the cytoplasm. UDPglucose--hexose-1-phosphate uridylyltransferase, encoded by YALI0F23947g.
- UDP-D-galactose + D-glucose 1-phosphate + 0.327519 prot_Q6C0K3 -> UDP-D-glucose + alpha-D-galactose 1-phosphate in the cytoplasm. UDPglucose--hexose-1-phosphate uridylyltransferase (reversible), encoded by YALI0F23947g.
- UDP-D-glucose + diphosphate + 2.43434 prot_Q6CI26 -> H+_p+1 + UTP + D-glucose 1-phosphate in the cytoplasm. UTP-glucose-1-phosphate uridylyltransferase (reversible), encoded by YALI0A02310g.
- H+_p+1 + UTP + alpha-D-galactose 1-phosphate + 0.0115293 prot_Q6C0K3 -> diphosphate + UDP-D-galactose in the cytoplasm. galactose-1-phosphate uridylyltransferase, encoded by YALI0F23947g.

Genes: YALI0E26719g, YALI0E26829g, YALI0F23947g, YALI0A02310g, YALI0C13090g

Subsystem: Galactose metabolism